EMBL GEMs Propionibacterium acnes KPA171202: Carbohydrates and related molecules
Organism: Propionibacterium acnes KPA171202
5 reactions and 2 genes.
The model file names no subsystems; reactions are grouped by the subsystem or pathway that their identifiers have in BiGG, VMH, KEGG or MetaCyc, so a group may be only a fragment of its pathway.

reaction | equation | compartment | EC | gene rule | PMID
BG_CELLB: Beta glucosidase  cellobiose | H2O + Cellobiose → 2 D-Glucose | extracellular space | 3.2.1.21, 3.2.1.74 | WP_011183804.1 | -
BG_MADG: Beta glucosidase  methyl alpha D glucoside | H2O + Alpha Methyl D glucoside → D-Glucose + Methanol | extracellular space | 3.2.1.21 | WP_011183804.1 | -
BG_MBDG: Beta glucosidase | H2O + Beta Methylglucoside → D-Glucose + Methanol | extracellular space | 3.2.1.21 | WP_011183804.1 | -
PGMT_B: B phosphoglucomutase | Beta D glucose 6 phosphate ⇌ Beta D Glucose 1 phosphate | cytosol | 5.4.2.6 | - | -
S6PG: Salicin 6 phosphate glucohydrolase | H2O + Salicin 6-phosphate → D-Glucose 6-phosphate + 2 Hydroxymethyl phenol | cytosol | 3.2.1.86 | WP_002515923.1 | -

Genes: WP_011183804.1, WP_002515923.1